A KEGG organism pathway
Organism: Pseudoalteromonas xiamenensis (Prokaryotes > Bacteria > other Gammaproteobacteria > Pseudoalteromonas)
The steps and any description are KEGG's general ones. This genome's genes are matched to them by orthology.

## Reaction sequence 1
1) Cob(II)yrinate a,c diamide => Adenosyl cobyrinate a,c diamide. 2 ATP + 2 Cob(II)yrinate a,c diamide + [Reduced NADPH---hemoprotein reductase] <=> 2 Triphosphate + 2 Adenosyl cobyrinate a,c diamide + [Oxidized NADPH---hemoprotein reductase] (R12184, EC 2.5.1.17). Catalysed by cob(I)alamin adenosyltransferase: cobO (J5O05_13360).
2) Adenosyl cobyrinate a,c diamide => Adenosyl cobyrinate hexaamide. Adenosyl cobyrinate a,c diamide + 4 L-Glutamine + 4 ATP + 4 H2O <=> Adenosyl cobyrinate hexaamide + 4 L-Glutamate + 4 Orthophosphate + 4 ADP (R05225, EC 6.3.5.10). Catalysed by adenosylcobyric acid synthase: J5O05_13355.
3) Adenosyl cobyrinate hexaamide => Adenosyl cobinamide. ATP + Adenosyl cobyrinate hexaamide + (R)-1-Aminopropan-2-ol <=> ADP + Orthophosphate + Adenosyl cobinamide (R07302, EC 6.3.1.10). Catalysed by adenosylcobinamide-phosphate synthase: J5O05_05595.
4) Adenosyl cobinamide => Adenosyl cobinamide phosphate. Adenosyl cobinamide + ATP <=> Adenosyl cobinamide phosphate + ADP (R05221, EC 2.7.1.156). Catalysed by adenosylcobinamide kinase / adenosylcobinamide-phosphate guanylyltransferase: cobU (J5O05_13350). Alternatively: Adenosyl cobinamide + GTP <=> Adenosyl cobinamide phosphate + GDP (R06558, EC 2.7.1.156). Catalysed by adenosylcobinamide kinase / adenosylcobinamide-phosphate guanylyltransferase: cobU.
* Alternative to steps 3-4: Adenosyl cobyrinate hexaamide => Adenosyl cobinamide phosphate. Adenosyl cobyrinate hexaamide + D-1-Aminopropan-2-ol O-phosphate + ATP <=> Adenosyl cobinamide phosphate + ADP + Orthophosphate (R06529, EC 6.3.1.10). Catalysed by adenosylcobinamide-phosphate synthase: J5O05_05595.
5) Adenosyl cobinamide phosphate => Adenosine-GDP-cobinamide. Adenosyl cobinamide phosphate + GTP <=> Adenosine-GDP-cobinamide + Diphosphate (R05222, EC 2.7.7.62). Catalysed by adenosylcobinamide kinase / adenosylcobinamide-phosphate guanylyltransferase: cobU.
6) New starting compound: Dimethylbenzimidazole => N1-(5-Phospho-alpha-D-ribosyl)-5,6-dimethylbenzimidazole. Nicotinate D-ribonucleotide + Dimethylbenzimidazole <=> Nicotinate + N1-(5-Phospho-alpha-D-ribosyl)-5,6-dimethylbenzimidazole + H+ (R04148, EC 2.4.2.21). Catalysed by nicotinate-nucleotide--dimethylbenzimidazole phosphoribosyltransferase: cobT (J5O05_13340).
7) N1-(5-Phospho-alpha-D-ribosyl)-5,6-dimethylbenzimidazole => alpha-Ribazole. N1-(5-Phospho-alpha-D-ribosyl)-5,6-dimethylbenzimidazole + H2O <=> alpha-Ribazole + Orthophosphate (R04594, EC 3.1.3.73). Catalysed by alpha-ribazole phosphatase: J5O05_13325.
8) Adenosine-GDP-cobinamide + alpha-Ribazole => Cobamide coenzyme. Cobamide coenzyme + GMP <=> Adenosine-GDP-cobinamide + alpha-Ribazole (R05223, EC 2.7.8.26). Catalysed by adenosylcobinamide-GDP ribazoletransferase: cobS (J5O05_13345).

## Reaction sequence 2
1) L-Glutamyl-tRNA(Glu) => (S)-4-Amino-5-oxopentanoate. L-Glutamyl-tRNA(Glu) + NADPH + H+ <=> (S)-4-Amino-5-oxopentanoate + tRNA(Glu) + NADP+ (R04109, EC 1.2.1.70). Catalysed by glutamyl-tRNA reductase: hemA (J5O05_14900).
2) (S)-4-Amino-5-oxopentanoate => 5-Aminolevulinate. 5-Aminolevulinate <=> (S)-4-Amino-5-oxopentanoate (R02272, EC 5.4.3.8). Catalysed by glutamate-1-semialdehyde 2,1-aminomutase: J5O05_08235.
3) 5-Aminolevulinate => Porphobilinogen. 2 5-Aminolevulinate <=> Porphobilinogen + 2 H2O (R00036, EC 4.2.1.24). Catalysed by porphobilinogen synthase: hemB (J5O05_09065).
4) Porphobilinogen => Hydroxymethylbilane. 4 Porphobilinogen + H2O <=> Hydroxymethylbilane + 4 Ammonia (R00084, EC 2.5.1.61). Catalysed by hydroxymethylbilane synthase: hemC (J5O05_09290).
5) Hydroxymethylbilane => Uroporphyrinogen III. Hydroxymethylbilane <=> Uroporphyrinogen III + H2O (R03165, EC 4.2.1.75). Catalysed by uroporphyrinogen III methyltransferase / synthase: J5O05_09285.
6) Uroporphyrinogen III => Precorrin 2. 2 S-Adenosyl-L-methionine + Uroporphyrinogen III <=> 2 S-Adenosyl-L-homocysteine + Precorrin 2 (R03194, EC 2.1.1.107). Catalysed by uroporphyrin-III C-methyltransferase / precorrin-2 dehydrogenase / sirohydrochlorin ferrochelatase: cobA (J5O05_11690); uroporphyrinogen III methyltransferase / synthase: J5O05_09285.
7) Precorrin 2 => Sirohydrochlorin. Precorrin 2 + NAD+ <=> Sirohydrochlorin + NADH + H+ (R03947, EC 1.3.1.76). Catalysed by uroporphyrin-III C-methyltransferase / precorrin-2 dehydrogenase / sirohydrochlorin ferrochelatase: cobA.
8) Sirohydrochlorin => Siroheme. Siroheme + 2 H+ <=> Fe2+ + Sirohydrochlorin (R02864, EC 4.99.1.4). Catalysed by uroporphyrin-III C-methyltransferase / precorrin-2 dehydrogenase / sirohydrochlorin ferrochelatase: cobA.

## Reaction sequence 3
1) D-Erythrose 4-phosphate <=> 4-Phospho-D-erythronate. D-Erythrose 4-phosphate + NAD+ + H2O <=> 4-Phospho-D-erythronate + NADH + H+ (R01825, EC 1.2.1.72). Catalysed by D-erythrose 4-phosphate dehydrogenase: epd (J5O05_12690).
2) 4-Phospho-D-erythronate <=> 2-Oxo-3-hydroxy-4-phosphobutanoate. 4-Phospho-D-erythronate + NAD+ <=> 2-Oxo-3-hydroxy-4-phosphobutanoate + NADH + H+ (R04210, EC 1.1.1.290). Catalysed by erythronate-4-phosphate dehydrogenase: J5O05_03690.
3) 2-Oxo-3-hydroxy-4-phosphobutanoate <=> O-Phospho-4-hydroxy-L-threonine. O-Phospho-4-hydroxy-L-threonine + 2-Oxoglutarate <=> 2-Oxo-3-hydroxy-4-phosphobutanoate + L-Glutamate (R05085, EC 2.6.1.52). Catalysed by phosphoserine aminotransferase: serC (J5O05_00810).
4) O-Phospho-4-hydroxy-L-threonine => 2-Amino-3-oxo-4-phosphonooxybutyrate. O-Phospho-4-hydroxy-L-threonine + NAD+ <=> 2-Amino-3-oxo-4-phosphonooxybutyrate + NADH + H+ (R05681, EC 1.1.1.262). Catalysed by 4-hydroxythreonine-4-phosphate dehydrogenase: pdxA (J5O05_13130).
5) 2-Amino-3-oxo-4-phosphonooxybutyrate => 3-Amino-2-oxopropyl phosphate. 2-Amino-3-oxo-4-phosphonooxybutyrate <=> 3-Amino-2-oxopropyl phosphate + CO2 (R07406, EC 1.1.1.262). Catalysed by 4-hydroxythreonine-4-phosphate dehydrogenase: pdxA.
6) 3-Amino-2-oxopropyl phosphate => Pyridoxine phosphate. 3-Amino-2-oxopropyl phosphate + 1-Deoxy-D-xylulose 5-phosphate <=> Pyridoxine phosphate + Orthophosphate + 2 H2O (R05838, EC 2.6.99.2). Catalysed by pyridoxine 5-phosphate synthase: pdxJ (J5O05_14145).
7) Pyridoxine phosphate => Pyridoxal phosphate. Pyridoxine phosphate + Oxygen <=> Hydrogen peroxide + Pyridoxal phosphate (R00278, EC 1.4.3.5). Catalysed by pyridoxamine 5'-phosphate oxidase: pdxH (J5O05_06045).

## Reaction sequence 4
1) Pimeloyl-[acyl-carrier protein] => 8-Amino-7-oxononanoate. Pimeloyl-[acyl-carrier protein] + L-Alanine <=> 8-Amino-7-oxononanoate + Acyl-carrier protein + CO2 (R10124, EC 2.3.1.47). Catalysed by 8-amino-7-oxononanoate synthase: J5O05_01510.
2) New starting compound: Pimeloyl-CoA => 8-Amino-7-oxononanoate. Pimeloyl-CoA + L-Alanine <=> 8-Amino-7-oxononanoate + CoA + CO2 (R03210, EC 2.3.1.47). Catalysed by 8-amino-7-oxononanoate synthase: J5O05_01510.
3) 8-Amino-7-oxononanoate => 7,8-Diaminononanoate. S-Adenosyl-L-methionine + 8-Amino-7-oxononanoate <=> S-Adenosyl-4-methylthio-2-oxobutanoate + 7,8-Diaminononanoate (R03231, EC 2.6.1.62). Catalysed by adenosylmethionine---8-amino-7-oxononanoate aminotransferase: bioA (J5O05_01520).
4) 7,8-Diaminononanoate => Dethiobiotin. ATP + 7,8-Diaminononanoate + CO2 <=> ADP + Orthophosphate + Dethiobiotin (R03182, EC 6.3.3.3). Catalysed by dethiobiotin synthetase: bioD (J5O05_01500).
5) Dethiobiotin => Biotin. Dethiobiotin + Sulfur donor + 2 S-Adenosyl-L-methionine + 2 e- + 2 H+ <=> Biotin + 2 L-Methionine + 2 5'-Deoxyadenosine (R01078, EC 2.8.1.6). Catalysed by biotin synthase: bioB (J5O05_01515).

## Reaction sequence 5
1) IMP => N6-(1,2-Dicarboxyethyl)-AMP. GTP + IMP + L-Aspartate <=> GDP + Orthophosphate + N6-(1,2-Dicarboxyethyl)-AMP (R01135, EC 6.3.4.4). Catalysed by adenylosuccinate synthase: J5O05_06765.
2) N6-(1,2-Dicarboxyethyl)-AMP => AMP. N6-(1,2-Dicarboxyethyl)-AMP <=> Fumarate + AMP (R01083, EC 4.3.2.2). Catalysed by adenylosuccinate lyase: purB (J5O05_01880).
3) AMP => ADP. ATP + AMP <=> 2 ADP (R00127, EC 2.7.4.3). Catalysed by adenylate kinase: adk (J5O05_03080).
4) ADP => ATP. ATP + NDP <=> ADP + Nucleoside triphosphate (R00331, EC 2.7.4.6). Catalysed by nucleoside-diphosphate kinase: ndk (J5O05_06900).

## Reaction sequence 6
1) Octanoyl-[acp] => [Lipoyl-carrier protein E2]-N6-octanoyl-L-lysine. Octanoyl-[acp] + Lipoyl-carrier protein E2 <=> [Lipoyl-carrier protein E2]-N6-octanoyl-L-lysine + Acyl-carrier protein (R12427, EC 2.3.1.181). Catalysed by lipoyl(octanoyl) transferase: lipB (J5O05_04170).
2) [Lipoyl-carrier protein E2]-N6-octanoyl-L-lysine => Enzyme N6-(dihydrolipoyl)lysine. [Lipoyl-carrier protein E2]-N6-octanoyl-L-lysine + [Fe-S] cluster scaffold protein carrying a [4Fe-4S]2+ cluster + 2 S-Adenosyl-L-methionine + 2 Reduced [2Fe-2S] ferredoxin + 8 H+ <=> Enzyme N6-(dihydrolipoyl)lysine + [Fe-S] cluster scaffold protein + 2 Hydrogen sulfide + 4 Fe2+ + 2 L-Methionine + 2 5'-Deoxyadenosine + 2 Oxidized [2Fe-2S] ferredoxin (R12423, EC 2.8.1.8). Catalysed by lipoyl synthase: lipA (J5O05_04175).
3) From the substrate of step 1: Octanoyl-[acp] => [Glycine cleavage system H]-N6-octanoyl-L-lysine. Octanoyl-[acp] + Glycine cleavage system H <=> [Glycine cleavage system H]-N6-octanoyl-L-lysine + Acyl-carrier protein (R12428, EC 2.3.1.181). Catalysed by lipoyl(octanoyl) transferase: lipB.
4) [Glycine cleavage system H]-N6-octanoyl-L-lysine => Dihydrolipoylprotein. [Glycine cleavage system H]-N6-octanoyl-L-lysine + [Fe-S] cluster scaffold protein carrying a [4Fe-4S]2+ cluster + 2 S-Adenosyl-L-methionine + 2 Reduced [2Fe-2S] ferredoxin + 8 H+ <=> Dihydrolipoylprotein + [Fe-S] cluster scaffold protein + 2 Hydrogen sulfide + 4 Fe2+ + 2 L-Methionine + 2 5'-Deoxyadenosine + 2 Oxidized [2Fe-2S] ferredoxin (R12424, EC 2.8.1.8). Catalysed by lipoyl synthase: lipA.

## Reaction sequence 7
1) L-Glutamate => gamma-L-Glutamyl-L-cysteine. ATP + L-Glutamate + L-Cysteine <=> ADP + Orthophosphate + gamma-L-Glutamyl-L-cysteine (R00894, EC 6.3.2.2). Catalysed by glutamate---cysteine ligase: J5O05_02795.
2) gamma-L-Glutamyl-L-cysteine => Glutathione. ATP + gamma-L-Glutamyl-L-cysteine + Glycine <=> ADP + Orthophosphate + Glutathione (R00497, EC 6.3.2.3). Catalysed by glutathione synthase: gshB (J5O05_06265), gshB (J5O05_13450).

## Reaction sequence 8 (genes listed for only part of it)
1) L-Glutamate => L-Glutamyl-tRNA(Glu). tRNA(Glu) + L-Glutamate + ATP <=> L-Glutamyl-tRNA(Glu) + Diphosphate + AMP (R05578, EC 6.1.1.17). Catalysed by glutamyl-tRNA synthetase: J5O05_06145.
2) L-Glutamyl-tRNA(Glu) => (S)-4-Amino-5-oxopentanoate. Reaction R04109 (hemA), as in step 1 of reaction sequence 2.
3) (S)-4-Amino-5-oxopentanoate => 5-Aminolevulinate. Reaction R02272 (J5O05_08235), as in step 2 of reaction sequence 2.
4) 5-Aminolevulinate => Porphobilinogen. Reaction R00036 (hemB), as in step 3 of reaction sequence 2.
5) Porphobilinogen => Hydroxymethylbilane. Reaction R00084 (hemC), as in step 4 of reaction sequence 2.
6) Hydroxymethylbilane => Uroporphyrinogen III. Reaction R03165 (J5O05_09285), as in step 5 of reaction sequence 2.
7) Uroporphyrinogen III => Coproporphyrinogen III. Uroporphyrinogen III <=> Coproporphyrinogen III + 4 CO2 (R03197, EC 4.1.1.37). Catalysed by uroporphyrinogen decarboxylase: hemE (J5O05_10415).
8) Coproporphyrinogen III => Protoporphyrinogen IX. Reaction R03220 or R06895. No gene is listed for this step.
9) Protoporphyrinogen IX => Protoporphyrin. Protoporphyrinogen IX + 3 Acceptor <=> Protoporphyrin + 3 Reduced acceptor (R12605, EC 1.3.99.-). Catalysed by protoporphyrinogen IX oxidase: J5O05_13050.
10) Protoporphyrin => Heme. Protoporphyrin + Fe2+ <=> Heme + 2 H+ (R00310, EC 4.98.1.1). Catalysed by protoporphyrin/coproporphyrin ferrochelatase: J5O05_18295.

## Reaction sequence 9 (genes listed for only part of it)
1) Malonyl-[acyl-carrier protein] => Malonyl-[acp] methyl ester. S-Adenosyl-L-methionine + Malonyl-[acyl-carrier protein] <=> S-Adenosyl-L-homocysteine + Malonyl-[acp] methyl ester (R09543, EC 2.1.1.197). Catalysed by malonyl-CoA O-methyltransferase: J5O05_01505.
2) Malonyl-[acp] methyl ester => 3-Ketoglutaryl-[acp] methyl ester. Malonyl-[acp] methyl ester + Malonyl-[acyl-carrier protein] <=> 3-Ketoglutaryl-[acp] methyl ester + CO2 + Acyl-carrier protein (R10115, EC 2.3.1.179, 2.3.1.41). Catalysed by 3-oxoacyl-[acyl-carrier-protein] synthase I: fabB (J5O05_03700); 3-oxoacyl-[acyl-carrier-protein] synthase II: fabF (J5O05_02255).
3) 3-Ketoglutaryl-[acp] methyl ester => 3-Hydroxyglutaryl-[acp] methyl ester. 3-Ketoglutaryl-[acp] methyl ester + NADPH + H+ <=> 3-Hydroxyglutaryl-[acp] methyl ester + NADP+ (R10116, EC 1.1.1.100). Catalysed by 3-oxoacyl-[acyl-carrier protein] reductase: J5O05_01770.
4) 3-Hydroxyglutaryl-[acp] methyl ester => Enoylglutaryl-[acp] methyl ester. 3-Hydroxyglutaryl-[acp] methyl ester <=> Enoylglutaryl-[acp] methyl ester + H2O (R10117, EC 4.2.1.59). Catalysed by 3-hydroxyacyl-[acyl-carrier-protein] dehydratase: fabZ (J5O05_15495).
5) Enoylglutaryl-[acp] methyl ester => Glutaryl-[acp] methyl ester. Reaction R10118. No gene is listed for this step.
6) Glutaryl-[acp] methyl ester => 3-Ketopimeloyl-[acp] methyl ester. Glutaryl-[acp] methyl ester + Malonyl-[acyl-carrier protein] <=> 3-Ketopimeloyl-[acp] methyl ester + CO2 + Acyl-carrier protein (R10119, EC 2.3.1.179, 2.3.1.41). Catalysed by 3-oxoacyl-[acyl-carrier-protein] synthase I: fabB; 3-oxoacyl-[acyl-carrier-protein] synthase II: fabF.
7) 3-Ketopimeloyl-[acp] methyl ester => 3-Hydroxypimeloyl-[acp] methyl ester. 3-Ketopimeloyl-[acp] methyl ester + NADPH + H+ <=> 3-Hydroxypimeloyl-[acp] methyl ester + NADP+ (R10120, EC 1.1.1.100). Catalysed by 3-oxoacyl-[acyl-carrier protein] reductase: J5O05_01770.
8) 3-Hydroxypimeloyl-[acp] methyl ester => Enoylpimeloyl-[acp] methyl ester. 3-Hydroxypimeloyl-[acp] methyl ester <=> Enoylpimeloyl-[acp] methyl ester + H2O (R10121, EC 4.2.1.59). Catalysed by 3-hydroxyacyl-[acyl-carrier-protein] dehydratase: fabZ.
9) Enoylpimeloyl-[acp] methyl ester => Pimeloyl-[acyl-carrier protein] methyl ester. Reaction R10122. No gene is listed for this step.
10) Pimeloyl-[acyl-carrier protein] methyl ester => Pimeloyl-[acyl-carrier protein]. Pimeloyl-[acyl-carrier protein] methyl ester + H2O <=> Pimeloyl-[acyl-carrier protein] + Methanol (R09725, EC 3.1.1.85). Catalysed by pimeloyl-[acyl-carrier protein] methyl ester esterase: bioH (J5O05_10900).

## Reaction sequence 10 (genes listed for only part of it)
1) Chorismate <=> 4-Hydroxybenzoate. 4-Hydroxybenzoate + Pyruvate <=> Chorismate (R01302, EC 4.1.3.40). Catalysed by chorismate lyase: J5O05_12925.
2) 4-Hydroxybenzoate + all-trans-Polyprenyl diphosphate => 4-Hydroxy-3-polyprenylbenzoate. all-trans-Polyprenyl diphosphate + 4-Hydroxybenzoate <=> 4-Hydroxy-3-polyprenylbenzoate + Diphosphate (R05000, EC 2.5.1.39). Catalysed by 4-hydroxybenzoate polyprenyltransferase: ubiA (J5O05_12930).
3) 4-Hydroxy-3-polyprenylbenzoate => 2-Polyprenylphenol. 2-Polyprenylphenol + CO2 <=> 4-Hydroxy-3-polyprenylbenzoate (R04985, EC 4.1.1.98). Catalysed by 4-hydroxy-3-polyprenylbenzoate decarboxylase: ubiD (J5O05_09260); flavin prenyltransferase: J5O05_11975.
4) 2-Polyprenylphenol => 2-Polyprenyl-6-hydroxyphenol. Reaction R08768. No gene is listed for this step.
5) 2-Polyprenyl-6-hydroxyphenol => 2-Polyprenyl-6-methoxyphenol. 2-Polyprenyl-6-hydroxyphenol + S-Adenosyl-L-methionine <=> 2-Polyprenyl-6-methoxyphenol + S-Adenosyl-L-homocysteine (R08769, EC 2.1.1.222). Catalysed by 2-polyprenyl-6-hydroxyphenyl methylase / 3-demethylubiquinone-9 3-methyltransferase: ubiG (J5O05_00800).
6) 2-Polyprenyl-6-methoxyphenol => 2-Methoxy-6-all-trans-polyprenyl-1,4-benzoquinol. Reaction R12658. No gene is listed for this step.
7) 2-Methoxy-6-all-trans-polyprenyl-1,4-benzoquinol => 5-Methoxy-2-methyl-3-(all-trans-polyprenyl)benzene-1,4-diol. S-Adenosyl-L-methionine + 2-Methoxy-6-all-trans-polyprenyl-1,4-benzoquinol <=> S-Adenosyl-L-homocysteine + 5-Methoxy-2-methyl-3-(all-trans-polyprenyl)benzene-1,4-diol (R09737, EC 2.1.1.201). Catalysed by demethylmenaquinone methyltransferase / 2-methoxy-6-polyprenyl-1,4-benzoquinol methylase: ubiE (J5O05_09025).
8) 5-Methoxy-2-methyl-3-(all-trans-polyprenyl)benzene-1,4-diol => 3-Demethylubiquinol. 5-Methoxy-2-methyl-3-(all-trans-polyprenyl)benzene-1,4-diol + Reduced acceptor + Oxygen <=> 3-Demethylubiquinol + Acceptor + H2O (R12067, EC 1.14.99.60). Catalysed by 3-demethoxyubiquinol 3-hydroxylase: J5O05_14795.
9) 3-Demethylubiquinol => Ubiquinol. S-Adenosyl-L-methionine + 3-Demethylubiquinol <=> S-Adenosyl-L-homocysteine + Ubiquinol (R12657, EC 2.1.1.64). Catalysed by 2-polyprenyl-6-hydroxyphenyl methylase / 3-demethylubiquinone-9 3-methyltransferase: ubiG.

## Reaction sequence 11 (genes listed for only part of it)
1) GTP => 2,5-Diamino-6-(5-phospho-D-ribosylamino)pyrimidin-4(3H)-one. GTP + 4 H2O <=> Formate + 2,5-Diamino-6-(5-phospho-D-ribosylamino)pyrimidin-4(3H)-one + 2 Orthophosphate (R00425, EC 3.5.4.25). Catalysed by GTP cyclohydrolase II: J5O05_05660.
2) 2,5-Diamino-6-(5-phospho-D-ribosylamino)pyrimidin-4(3H)-one => 5-Amino-6-(5'-phosphoribosylamino)uracil. Reaction R03459. No gene is listed for this step.
3) 5-Amino-6-(5'-phosphoribosylamino)uracil => 5-Amino-6-(5'-phospho-D-ribitylamino)uracil. Reaction R03458. No gene is listed for this step.
4) 5-Amino-6-(5'-phospho-D-ribitylamino)uracil => 5-Amino-6-(1-D-ribitylamino)uracil. 5-Amino-6-(5'-phospho-D-ribitylamino)uracil + H2O <=> 5-Amino-6-(1-D-ribitylamino)uracil + Orthophosphate (R07280, EC 3.1.3.104). Catalysed by FMN hydrolase / 5-amino-6-(5-phospho-D-ribitylamino)uracil phosphatase: J5O05_09335.
5) New starting compound: D-Ribulose 5-phosphate => L-3,4-Dihydroxybutan-2-one 4-phosphate. Reaction R07281. No gene is listed for this step.
6) 5-Amino-6-(1-D-ribitylamino)uracil + L-3,4-Dihydroxybutan-2-one 4-phosphate => 6,7-Dimethyl-8-(D-ribityl)lumazine. 5-Amino-6-(1-D-ribitylamino)uracil + L-3,4-Dihydroxybutan-2-one 4-phosphate <=> 6,7-Dimethyl-8-(D-ribityl)lumazine + 2 H2O + Orthophosphate (R04457, EC 2.5.1.78). Catalysed by 6,7-dimethyl-8-ribityllumazine synthase: ribE (J5O05_13595).
7) 6,7-Dimethyl-8-(D-ribityl)lumazine => Riboflavin. 2 6,7-Dimethyl-8-(D-ribityl)lumazine <=> Riboflavin + 5-Amino-6-(1-D-ribitylamino)uracil (R00066, EC 2.5.1.9). Catalysed by riboflavin synthase: J5O05_01095, J5O05_13585.
8) Riboflavin => FMN. ATP + Riboflavin <=> ADP + FMN (R00549, EC 2.7.1.26). Catalysed by riboflavin kinase / FMN adenylyltransferase: ribF (J5O05_15355).
9) FMN => FAD. ATP + FMN <=> Diphosphate + FAD (R00161, EC 2.7.7.2). Catalysed by riboflavin kinase / FMN adenylyltransferase: ribF.

## Reaction sequence 12
1) L-Glutamine => Carbamoyl phosphate. 2 ATP + L-Glutamine + HCO3- + H2O <=> 2 ADP + Orthophosphate + L-Glutamate + Carbamoyl phosphate (R00575, EC 6.3.5.5). Catalysed by carbamoyl-phosphate synthase large subunit: carB (J5O05_02595); carbamoyl-phosphate synthase small subunit: carA (J5O05_02590).
2) Carbamoyl phosphate => N-Carbamoyl-L-aspartate. Carbamoyl phosphate + L-Aspartate <=> Orthophosphate + N-Carbamoyl-L-aspartate (R01397, EC 2.1.3.2). Catalysed by aspartate carbamoyltransferase catalytic subunit: J5O05_13055.
3) N-Carbamoyl-L-aspartate => (S)-Dihydroorotate. (S)-Dihydroorotate + H2O <=> N-Carbamoyl-L-aspartate (R01993, EC 3.5.2.3). Catalysed by dihydroorotase: pyrC (J5O05_16545).
4) (S)-Dihydroorotate => Orotate. (S)-Dihydroorotate + Quinone <=> Orotate + Hydroquinone (R01868, EC 1.3.5.2). Catalysed by dihydroorotate dehydrogenase: pyrD (J5O05_00475).
5) Orotate + 5-Phospho-alpha-D-ribose 1-diphosphate => Orotidine 5'-phosphate. Orotidine 5'-phosphate + Diphosphate <=> Orotate + 5-Phospho-alpha-D-ribose 1-diphosphate (R01870, EC 2.4.2.10). Catalysed by orotate phosphoribosyltransferase: pyrE (J5O05_12545).
6) Orotidine 5'-phosphate => UMP. Orotidine 5'-phosphate <=> UMP + CO2 (R00965, EC 4.1.1.23). Catalysed by orotidine-5'-phosphate decarboxylase: pyrF (J5O05_00845).

## Reaction sequence 13 (genes listed for only part of it)
1) Sulfur-carrier protein => Adenylyl-[sulfur-carrier protein]. Reaction R07459. No gene is listed for this step.
2) Adenylyl-[sulfur-carrier protein] => Thiocarboxy-[sulfur-carrier protein]. [Enzyme]-S-sulfanylcysteine + Adenylyl-[sulfur-carrier protein] + Reduced acceptor <=> AMP + Thiocarboxy-[sulfur-carrier protein] + [Enzyme]-cysteine + Acceptor (R07461, EC 2.8.1.4). Catalysed by tRNA uracil 4-sulfurtransferase: thiI (J5O05_08630).
3) New starting compound: Glycine => Iminoglycine. Glycine + Oxygen <=> Iminoglycine + Hydrogen peroxide (R07463, EC 1.4.3.19). Catalysed by glycine oxidase: J5O05_11420.
4) 1-Deoxy-D-xylulose 5-phosphate + Iminoglycine + Thiocarboxy-[sulfur-carrier protein] => 2-[(2R,5Z)-2-Carboxy-4-methylthiazol-5(2H)-ylidene]ethyl phosphate. 1-Deoxy-D-xylulose 5-phosphate + Iminoglycine + Thiocarboxy-[sulfur-carrier protein] <=> 2-[(2R,5Z)-2-Carboxy-4-methylthiazol-5(2H)-ylidene]ethyl phosphate + Sulfur-carrier protein + 2 H2O (R10247, EC 2.8.1.10). Catalysed by thiazole synthase: J5O05_11430.
5) 2-[(2R,5Z)-2-Carboxy-4-methylthiazol-5(2H)-ylidene]ethyl phosphate => 2-(2-Carboxy-4-methylthiazol-5-yl)ethyl phosphate. Reaction R09977. No gene is listed for this step.
6) New starting compound: Aminoimidazole ribotide => 4-Amino-2-methyl-5-(phosphooxymethyl)pyrimidine. Aminoimidazole ribotide + S-Adenosyl-L-methionine <=> 4-Amino-2-methyl-5-(phosphooxymethyl)pyrimidine + 5'-Deoxyadenosine + L-Methionine + Formate + CO (R03472, EC 4.1.99.17). Catalysed by phosphomethylpyrimidine synthase: thiC (J5O05_11415).
7) 4-Amino-2-methyl-5-(phosphooxymethyl)pyrimidine => 4-Amino-5-hydroxymethyl-2-methylpyrimidine diphosphate. Reaction R04509. No gene is listed for this step.
8) 4-Amino-5-hydroxymethyl-2-methylpyrimidine diphosphate + 2-(2-Carboxy-4-methylthiazol-5-yl)ethyl phosphate => Thiamin monophosphate. Reaction R10712. No gene is listed for this step.
9) Thiamin monophosphate => Thiamin diphosphate. ATP + Thiamin monophosphate <=> ADP + Thiamin diphosphate (R00617, EC 2.7.4.16). Catalysed by thiamine-monophosphate kinase: thiL (J5O05_13605).

## Reaction sequence 14 (genes listed for only part of it)
1) L-Aspartate => Iminoaspartate. L-Aspartate + Oxygen <=> Iminoaspartate + Hydrogen peroxide (R00481, EC 1.4.3.16). Catalysed by L-aspartate oxidase: nadB (J5O05_14095).
2) Iminoaspartate => Quinolinate. Quinolinate + 2 H2O + Orthophosphate <=> Iminoaspartate + Glycerone phosphate (R04292, EC 2.5.1.72). Catalysed by quinolinate synthase: nadA (J5O05_02840).
3) Quinolinate => Nicotinate D-ribonucleotide. Reaction R03348. No gene is listed for this step.
4) Nicotinate D-ribonucleotide => Deamino-NAD+. ATP + Nicotinate D-ribonucleotide <=> Diphosphate + Deamino-NAD+ (R03005, EC 2.7.7.18). Catalysed by nicotinate-nucleotide adenylyltransferase: nadD (J5O05_04130).
5) Deamino-NAD+ => NAD+. ATP + Deamino-NAD+ + Ammonia <=> AMP + Diphosphate + NAD+ (R00189, EC 6.3.1.5). Catalysed by NAD+ synthase: nadE (J5O05_09405).

## Reaction sequence 15 (genes listed for only part of it)
1) UMP <=> UDP. ATP + UMP <=> ADP + UDP (R00158, EC 2.7.4.22). Catalysed by uridylate kinase: pyrH (J5O05_15450).
2) UDP <=> UTP. ATP + UDP <=> ADP + UTP (R00156, EC 2.7.4.6). Catalysed by nucleoside-diphosphate kinase: ndk.
3) UTP => CTP. Reaction R00571 or R00573. No gene is listed for this step.
4) CTP <=> CDP. ATP + CDP <=> ADP + CTP (R00570, EC 2.7.4.6). Catalysed by nucleoside-diphosphate kinase: ndk.

## Reaction sequence 16 (genes listed for only part of it)
1) Tetrahydrofolate => 5,10-Methylenetetrahydrofolate. 5,10-Methylenetetrahydrofolate + Glycine + H2O <=> Tetrahydrofolate + L-Serine (R00945, EC 2.1.2.1). Catalysed by glycine hydroxymethyltransferase: J5O05_13570.
2) 5,10-Methylenetetrahydrofolate <=> 5,10-Methenyltetrahydrofolate. 5,10-Methylenetetrahydrofolate + NADP+ <=> 5,10-Methenyltetrahydrofolate + NADPH (R01220, EC 1.5.1.5). Catalysed by methylenetetrahydrofolate dehydrogenase (NADP+) / methenyltetrahydrofolate cyclohydrolase: folD (J5O05_03595).
3) 5,10-Methenyltetrahydrofolate <=> 10-Formyltetrahydrofolate. 5,10-Methenyltetrahydrofolate + H2O <=> 10-Formyltetrahydrofolate + H+ (R01655, EC 3.5.4.9). Catalysed by methylenetetrahydrofolate dehydrogenase (NADP+) / methenyltetrahydrofolate cyclohydrolase: folD.
4) 10-Formyltetrahydrofolate => Tetrahydrofolate. Reaction R00943. No gene is listed for this step.

## Reaction sequence 17 (genes listed for only part of it)
1) L-Valine <=> 3-Methyl-2-oxobutanoic acid. L-Valine + 2-Oxoglutarate <=> 3-Methyl-2-oxobutanoic acid + L-Glutamate (R01214, EC 2.6.1.42). Catalysed by branched-chain amino acid aminotransferase: J5O05_12390.
2) 3-Methyl-2-oxobutanoic acid => 2-Dehydropantoate. Reaction R01226. No gene is listed for this step.
3) 2-Dehydropantoate => (R)-Pantoate. (R)-Pantoate + NADP+ <=> 2-Dehydropantoate + NADPH + H+ (R02472, EC 1.1.1.169). Catalysed by 2-dehydropantoate 2-reductase: J5O05_08625.
4) New starting compound: L-Aspartate => beta-Alanine. Reaction R00489. No gene is listed for this step.
5) (R)-Pantoate + beta-Alanine => Pantothenate. ATP + (R)-Pantoate + beta-Alanine <=> AMP + Diphosphate + Pantothenate (R02473, EC 6.3.2.1). Catalysed by pantoate--beta-alanine ligase: J5O05_06630.

## Further reactions
* 1,4-Dihydroxy-2-naphthoyl-CoA => 1,4-Dihydroxy-2-naphthoate. 1,4-Dihydroxy-2-naphthoyl-CoA + H2O <=> 1,4-Dihydroxy-2-naphthoate + CoA (R07262, EC 3.1.2.28). Catalysed by 1,4-dihydroxy-2-naphthoyl-CoA hydrolase: J5O05_08895.
* 1,4-Dihydroxy-2-naphthoate + all-trans-Polyprenyl diphosphate => Demethylmenaquinol. all-trans-Polyprenyl diphosphate + 1,4-Dihydroxy-2-naphthoate <=> Demethylmenaquinol + Diphosphate + CO2 (R10757, EC 2.5.1.74). Catalysed by 1,4-dihydroxy-2-naphthoate polyprenyltransferase: J5O05_16125.
* Demethylmenaquinol => Menaquinol. Demethylmenaquinol + S-Adenosyl-L-methionine <=> Menaquinol + S-Adenosyl-L-homocysteine (R09736, EC 2.1.1.163). Catalysed by demethylmenaquinone methyltransferase / 2-methoxy-6-polyprenyl-1,4-benzoquinol methylase: ubiE.
* Coproporphyrin III => Fe-coproporphyrin III. Fe-coproporphyrin III + 2 H+ <=> Coproporphyrin III + Fe2+ (R11329, EC 4.99.1.9). Catalysed by protoporphyrin/coproporphyrin ferrochelatase: J5O05_18295.
* 3-Hydroxy-L-kynurenine => 3-Hydroxyanthranilate. 3-Hydroxy-L-kynurenine + H2O <=> 3-Hydroxyanthranilate + L-Alanine (R02668, EC 3.7.1.3). Catalysed by kynureninase: J5O05_09505.
* D-Mannose 1-phosphate => GDP-mannose. GTP + D-Mannose 1-phosphate <=> Diphosphate + GDP-mannose (R00885, EC 2.7.7.13). Catalysed by mannose-1-phosphate guanylyltransferase: J5O05_14385.
* 7,8-Dihydroneopterin => 6-(Hydroxymethyl)-7,8-dihydropterin. 7,8-Dihydroneopterin <=> Glycolaldehyde + 6-(Hydroxymethyl)-7,8-dihydropterin (R03504, EC 4.1.2.25). Catalysed by 7,8-dihydroneopterin aldolase/epimerase/oxygenase: folB (J5O05_12970).
* Dihydropteroate => Dihydrofolate. ATP + Dihydropteroate + L-Glutamate <=> ADP + Orthophosphate + Dihydrofolate (R02237, EC 6.3.2.12, 6.3.2.17). Catalysed by dihydrofolate synthase / folylpolyglutamate synthase: folC (J5O05_03645).
* Dihydrofolate <=> Tetrahydrofolate. Tetrahydrofolate + NAD+ <=> Dihydrofolate + NADH + H+ (R00936, EC 1.5.1.3). Catalysed by dihydrofolate reductase: folA (J5O05_12820).
* Dihydrofolate <=> Tetrahydrofolate. Tetrahydrofolate + NADP+ <=> Dihydrofolate + NADPH + H+ (R00939, EC 1.5.1.3). Catalysed by dihydrofolate reductase: folA.
* D-Glucose 1-phosphate => UDP-glucose. UTP + D-Glucose 1-phosphate <=> Diphosphate + UDP-glucose (R00289, EC 2.7.7.9). Catalysed by UTP--glucose-1-phosphate uridylyltransferase: galU (J5O05_14210).
* UDP-glucose => UDP-glucuronate. UDP-glucose + H2O + 2 NAD+ <=> UDP-glucuronate + 2 NADH + 2 H+ (R00286, EC 1.1.1.22). Catalysed by UDPglucose 6-dehydrogenase: J5O05_07105.
* D-4'-Phosphopantothenate => (R)-4'-Phosphopantothenoyl-L-cysteine. CTP + D-4'-Phosphopantothenate + L-Cysteine <=> CMP + Diphosphate + (R)-4'-Phosphopantothenoyl-L-cysteine (R04231, EC 6.3.2.5). Catalysed by phosphopantothenoylcysteine decarboxylase / phosphopantothenate---cysteine ligase: coaBC (J5O05_08110).
* (R)-4'-Phosphopantothenoyl-L-cysteine => Pantetheine 4'-phosphate. (R)-4'-Phosphopantothenoyl-L-cysteine <=> Pantetheine 4'-phosphate + CO2 (R03269, EC 4.1.1.36). Catalysed by phosphopantothenoylcysteine decarboxylase / phosphopantothenate---cysteine ligase: coaBC.
* Pantetheine 4'-phosphate => Dephospho-CoA. ATP + Pantetheine 4'-phosphate <=> Diphosphate + Dephospho-CoA (R03035, EC 2.7.7.3). Catalysed by pantetheine-phosphate adenylyltransferase: coaD (J5O05_08645).
* Thiamin monophosphate => Thiamine. Thiamin monophosphate + H2O <=> Thiamine + Orthophosphate (R02135, EC 3.1.3.1). Catalysed by alkaline phosphatase: J5O05_15780, J5O05_20330.
* Dephospho-CoA => CoA. ATP + Dephospho-CoA <=> ADP + CoA (R00130, EC 2.7.1.24). Catalysed by dephospho-CoA kinase: coaE (J5O05_06520).
* 8-Amino-7-(carboxyamino)nonanoate => Dethiobiotin. 8-Amino-7-(carboxyamino)nonanoate + ATP <=> Dethiobiotin + ADP + Orthophosphate (R12934, EC 6.3.3.3). Catalysed by dethiobiotin synthetase: bioD.
* 7,8-Dihydroneopterin 3'-triphosphate => 7,8-Dihydroneopterin. 7,8-Dihydroneopterin 3'-triphosphate + 3 H2O <=> 7,8-Dihydroneopterin + 3 Orthophosphate (R04620, EC 3.1.3.1). Catalysed by alkaline phosphatase: J5O05_15780, J5O05_20330; alkaline phosphatase D: J5O05_02640, J5O05_04365.
* 7,8-Dihydroneopterin 3'-triphosphate => Dihydroneopterin phosphate. 7,8-Dihydroneopterin 3'-triphosphate + H2O <=> Dihydroneopterin phosphate + Diphosphate (R04638, EC 3.6.1.67). Catalysed by dihydroneopterin triphosphate diphosphatase: nudB (J5O05_19505).
* Chorismate => 4-Amino-4-deoxychorismate. Chorismate + L-Glutamine <=> 4-Amino-4-deoxychorismate + L-Glutamate (R01716, EC 2.6.1.85). Catalysed by para-aminobenzoate synthetase component I: pabB (J5O05_03190).
* 4-Amino-4-deoxychorismate => 4-Aminobenzoate. 4-Amino-4-deoxychorismate <=> 4-Aminobenzoate + Pyruvate (R05553, EC 4.1.3.38). Catalysed by 4-amino-4-deoxychorismate lyase: pabC (J5O05_02250).
* Phylloquinone => Phylloquinol. Phylloquinone + NADH + H+ <=> Phylloquinol + NAD+ (R03816, EC 1.6.5.2). Catalysed by NAD(P)H dehydrogenase (quinone): J5O05_03440; NAD(P)H dehydrogenase (quinone): J5O05_04545.
* Heme => Heme O. Heme + H2O + trans,trans-Farnesyl diphosphate <=> Heme O + Diphosphate (R07411, EC 2.5.1.141). Catalysed by heme o synthase: J5O05_10820.
* Heme O => Heme A. Heme O + H2O + 2 Acceptor <=> Heme A + 2 Reduced acceptor (R07412, EC 1.17.99.9). Catalysed by heme a synthase: J5O05_10815.
* GTP => 7,8-Dihydroneopterin 3'-triphosphate. GTP + H2O <=> 7,8-Dihydroneopterin 3'-triphosphate + Formate (R00424, EC 3.5.4.16). Catalysed by GTP cyclohydrolase IA: folE (J5O05_09420); GTP cyclohydrolase IB: J5O05_05575.
* Menaquinone => Menaquinol. Menaquinone + H+ + NADH <=> Menaquinol + NAD+ (R02964, EC 1.6.5.2). Catalysed by NAD(P)H dehydrogenase (quinone): J5O05_03440; NAD(P)H dehydrogenase (quinone): J5O05_04545.
* NAD+ => NADP+. ATP + NAD+ <=> ADP + NADP+ (R00104, EC 2.7.1.23). Catalysed by NAD+ kinase: nadK (J5O05_02505).
* Dihydrofolate <=> Folate. Dihydrofolate + NAD+ <=> Folate + NADH + H+ (R02235, EC 1.5.1.3). Catalysed by dihydrofolate reductase: folA.
* Folate => Tetrahydrofolate. Tetrahydrofolate + 2 NAD+ <=> Folate + 2 NADH + 2 H+ (R00937, EC 1.5.1.3). Catalysed by dihydrofolate reductase: folA.
* Tetrahydrofolate <=> THF-L-glutamate. ATP + Tetrahydrofolate + L-Glutamate <=> ADP + Orthophosphate + THF-L-glutamate (R00942, EC 6.3.2.17). Catalysed by dihydrofolate synthase / folylpolyglutamate synthase: folC.
* Folate => Tetrahydrofolate. Tetrahydrofolate + 2 NADP+ <=> Folate + 2 NADPH + 2 H+ (R00940, EC 1.5.1.3). Catalysed by dihydrofolate reductase: folA.
* Dihydrofolate <=> Folate. Dihydrofolate + NADP+ <=> Folate + NADPH + H+ (R02236, EC 1.5.1.3). Catalysed by dihydrofolate reductase: folA.
* UDP-glucuronate <=> UDP-D-galacturonate (R01385, EC 5.1.3.6). Catalysed by UDP-glucuronate 4-epimerase: J5O05_02355.
* Enzyme N6-(dihydrolipoyl)lysine <=> Enzyme N6-(lipoyl)lysine. Enzyme N6-(dihydrolipoyl)lysine + NAD+ <=> Enzyme N6-(lipoyl)lysine + NADH + H+ (R07618, EC 1.8.1.4). Catalysed by dihydrolipoyl dehydrogenase: lpdA (J5O05_06470).
* L-Methionine => S-Adenosyl-L-methionine. Orthophosphate + Diphosphate + S-Adenosyl-L-methionine <=> ATP + L-Methionine + H2O (R00177, EC 2.5.1.6). Catalysed by S-adenosylmethionine synthetase: J5O05_13100.
* Cob(I)alamin => Cobamide coenzyme. ATP + Cob(I)alamin <=> Triphosphate + Cobamide coenzyme (R01492, EC 2.5.1.17). Catalysed by cob(I)alamin adenosyltransferase: cobO.
* 3-(4-Hydroxyphenyl)pyruvate => Homogentisate. 3-(4-Hydroxyphenyl)pyruvate + Oxygen <=> Homogentisate + CO2 (R02521, EC 1.13.11.27). Catalysed by 4-hydroxyphenylpyruvate dioxygenase: hppD (J5O05_13505).
* L-Cysteine => [Enzyme]-S-sulfanylcysteine. [Enzyme]-cysteine + L-Cysteine <=> [Enzyme]-S-sulfanylcysteine + L-Alanine (R07460, EC 2.8.1.7). Catalysed by cysteine desulfurase: J5O05_08390, J5O05_16835.
* Octanoic acid => [Lipoyl-carrier protein E2]-N6-octanoyl-L-lysine. ATP + Octanoic acid + Lipoyl-carrier protein E2 <=> [Lipoyl-carrier protein E2]-N6-octanoyl-L-lysine + AMP + Diphosphate (R12429, EC 6.3.1.20). Catalysed by lipoate---protein ligase: J5O05_17620.
* 7,8-Dihydrobiopterin => Tetrahydrobiopterin. Tetrahydrobiopterin + NADP+ <=> 7,8-Dihydrobiopterin + NADPH + H+ (R11765, EC 1.5.1.3). Catalysed by dihydrofolate reductase: folA.
* THF-polyglutamate <=> THF-polyglutamate. ATP + THF-polyglutamate(n) + L-Glutamate <=> ADP + Orthophosphate + THF-polyglutamate(n+1) (R04241, EC 6.3.2.17). Catalysed by dihydrofolate synthase / folylpolyglutamate synthase: folC.

## Other genes on the map
* folK (J5O05_12975): 2-amino-4-hydroxy-6-hydroxymethyldihydropteridine diphosphokinase [K00950; EC 2.7.6.3]

The pathway described above: Biosynthesis of cofactors - Pseudoalteromonas xiamenensis
KEGG pathway pxi01240
Class: Pathway map

## Modules complete in this genome
* Adenine ribonucleotide biosynthesis, IMP => ADP,ATP (M00049)
* Glutathione biosynthesis, glutamate => glutathione (M00118)
* Cobalamin biosynthesis, cobyrinate a,c-diamide => cobalamin (M00122)
* Biotin biosynthesis, pimeloyl-ACP/CoA => biotin (M00123)
* Pyridoxal phosphate biosynthesis, erythrose-4P => pyridoxal-P (M00124)
* Siroheme biosynthesis, glutamyl-tRNA => siroheme (M00846)
* Lipoic acid biosynthesis, plants and bacteria, octanoyl-ACP => dihydrolipoyl-E2/H (M00881)
